One subsystem of AGORA2 Klebsiella pneumoniae subsp pneumoniae KPNIH19, a genome-scale metabolic model of Klebsiella pneumoniae subsp pneumoniae KPNIH19, version 2.01: 27 reactions and 57 genes.
Reactions are grouped by the subsystem they have in other AGORA2 strains.

1. aspartate kinase, irreversible
   L-aspartate + ATP → 4-Phospho-L-aspartate + ADP  (cytoplasm)
   Genes: 1128953.3.1516.peg or 1128953.3.2221.peg or 1128953.3.2794.peg

2. aspartate-semialdehyde dehydrogenase, EC 1.2.1.11
   L-Aspartate 4-semialdehyde + NADP+ + phosphate ⇌ 4-Phospho-L-aspartate + H+ + NADPH  (cytoplasm)
   Genes: 1128953.3.1088_2.peg or 1128953.3.2474_2.peg or 1128953.3.2850_2.peg

3. Choline sulfate sulfohydrolase, EC 3.1.6.6
   Choline sulfate + H2O → Choline + H+ + sulfate  (cytoplasm)
   Genes: KPNIH19_RS14275

4. choline dehydrogenase, EC 1.1.1.-, 1.1.1.1
   Choline + NAD+ → betaine aldehyde + H+ + NADH  (cytoplasm)
   Genes: KPNIH19_RS22155 or WP_004150827.1 or KPNIH19_RS03640 or KPNIH19_RS06410 or WP_002886990.1 or KPNIH19_RS11795 or WP_002901714.1 or KPNIH19_RS15260 or KPNIH19_RS21970 or WP_004151585.1 or WP_002904422.1 or KPNIH19_RS03560 or WP_004151427.1 or KPNIH19_RS0126865 or WP_004151164.1

5. betaine-aldehyde dehydrogenase, EC 1.2.1.8
   betaine aldehyde + H2O + NAD+ → glycine betaine + 2 H+ + NADH  (cytoplasm)
   Genes: KPNIH19_RS22160

6. betaine-aldehyde dehydrogenase, EC 1.2.1.8
   betaine aldehyde + H2O + NADP+ → glycine betaine + 2 H+ + NADPH  (cytoplasm)
   Genes: KPNIH19_RS22160

7. Creatine amidinohydrolase
   creatine + H2O ⇌ Sarcosine + Urea  (cytoplasm)
   Genes: KPNIH19_RS23160

8. homoserine dehydrogenase (NADH), EC 1.1.1.3
   L-homoserine + NAD+ ⇌ L-Aspartate 4-semialdehyde + H+ + NADH  (cytoplasm)
   Genes: 1128953.3.1516_1.peg or 1128953.3.2794_1.peg

9. homoserine dehydrogenase (NADPH), EC 1.1.1.3
   L-homoserine + NADP+ ⇌ L-Aspartate 4-semialdehyde + H+ + NADPH  (cytoplasm)
   Genes: 1128953.3.1516.peg or 1128953.3.2794.peg

10. homoserine kinase, EC 2.7.1.39
   ATP + L-homoserine → ADP + H+ + O-phosphonato-L-homoserine(2-)  (cytoplasm)
   Genes: 1128953.3.1514_6.peg or 1128953.3.1515_6.peg

11. Threonine Synthase, EC 4.2.3.1
   H2O + O-phosphonato-L-homoserine(2-) → phosphate + L-threonine  (cytoplasm)
   Genes: 1128953.3.1513.peg

12. Threonine aldolase
   L-threonine → Acetaldehyde + Glycine  (cytoplasm)
   Genes: 1128953.3.3294.peg

13. glycine-cleavage complex, EC 1.4.4.2
   Glycine + H+ + Lipoylprotein → S-Aminomethyldihydrolipoylprotein + CO2  (cytoplasm)
   Genes: KPNIH19_RS18630 or WP_002909092.1

14. glycine cleavage complex, EC 2.1.2.10
   S-Aminomethyldihydrolipoylprotein + 5,6,7,8-Tetrahydrofolate → Dihydrolipolprotein + 5,10-Methylenetetrahydrofolate + Ammonium  (cytoplasm)
   Genes: (KPNIH19_RS18635 and KPNIH19_RS18640) or WP_004152007.1 or KPNIH19_RS14315

15. glycine-cleavage complex, EC 1.8.1.4
   Dihydrolipolprotein + NAD+ → H+ + Lipoylprotein + NADH  (cytoplasm)
   Genes: (KPNIH19_RS18630 and KPNIH19_RS18635) or unknown genes and KPNIH19_RS18635) or WP_004151782.1

16. glycine C-acetyltransferase irreversible
   Acetyl-CoA + Glycine → L-2-amino-3-oxobutanoic acid + CoA  (cytoplasm)
   Genes: 1128953.3.4700_4.peg

17. L-threonine dehydrogenase, EC 1.1.1.103
   NAD+ + L-threonine → L-2-amino-3-oxobutanoic acid + H+ + NADH  (cytoplasm)
   Genes: 1128953.3.4699.peg

18. L-Threonine Deaminase, EC 4.3.1.19
   L-threonine → 2-Oxobutanoate + Ammonium  (cytoplasm)
   Genes: 1128953.3.4824_2.peg or 1128953.3.5278_3.peg

19. O-carbamoyl-L-serine ammonia-lyase (decarboxylating; pyruvate-forming)
   H2O + H+ + O-Carbamoyl-L-serine ⇌ CO2 + 2 Ammonium + Pyruvate  (cytoplasm)
   Genes: WP_002915259.1 or WP_004151445.1

20. serine-pyruvate aminotransferase, EC 2.6.1.51
   Pyruvate + L-serine ⇌ L-alanine + 3-hydroxypyruvate  (cytoplasm)
   Genes: KPNIH19_RS13720 and KPNIH19_RS13720

21. glycerate dehydrogenase, EC 1.1.1.29
   H+ + 3-hydroxypyruvate + NADH ⇌ D-glycerate + NAD+  (cytoplasm)
   Genes: WP_002901726.1 or WP_002901726.1

22. Glycerate dehydrogenase (NADP), EC 1.1.1.79, 1.1.1.81
   H+ + 3-hydroxypyruvate + NADPH ⇌ D-glycerate + NADP+  (cytoplasm)
   Genes: WP_002901726.1 or WP_002901726.1

23. 3-Phospho-D-glycerateNAD+ 2-oxidoreductase, EC 1.1.1.95
   3-Phospho-D-glycerate + NAD+ ⇌ 3-phosphonatooxypyruvate(3-) + H+ + NADH  (cytoplasm)
   Genes: 1128953.3.4202.peg or 1128953.3.753.peg or 1128953.3.915.peg or 1128953.3.916.peg or 1128953.3.917.peg

24. Phosphoserine Transaminase, EC 2.6.1.52
   3-phosphonatooxypyruvate(3-) + L-glutamate → 2-Oxoglutarate + O-Phospho-L-serine  (cytoplasm)
   Genes: 1128953.3.4283_2.peg

25. Phosphoserine Phosphatase (L-Serine), EC 3.1.3.3
   H2O + O-Phospho-L-serine → phosphate + L-serine  (cytoplasm)
   Genes: 1128953.3.1533_4.peg or 1128953.3.270_4.peg or 1128953.3.3152_6.peg

26. L-Serine hydro-lyase (adding homocysteine)
   Hydrogen sulfide + L-serine → L-cysteine + H2O  (cytoplasm)
   Genes: KPNIH19_RS10775 or WP_004150913.1

27. glycine hydroxymethyltransferase
   L-serine + 5,6,7,8-Tetrahydrofolate → Glycine + H2O + 5,10-Methylenetetrahydrofolate  (cytoplasm)
   Genes: 1128953.3.3143.peg

Genes: 1128953.3.1088_2.peg, 1128953.3.2474_2.peg, 1128953.3.2850_2.peg, 1128953.3.1516.peg, 1128953.3.2221.peg, 1128953.3.2794.peg, KPNIH19_RS22160, KPNIH19_RS22155, WP_004150827.1, KPNIH19_RS03640, KPNIH19_RS06410, WP_002886990.1, KPNIH19_RS11795, WP_002901714.1, KPNIH19_RS15260, KPNIH19_RS21970, WP_004151585.1, WP_002904422.1, KPNIH19_RS03560, WP_004151427.1, KPNIH19_RS0126865, WP_004151164.1, KPNIH19_RS14275, KPNIH19_RS23160, KPNIH19_RS10775, WP_004150913.1, KPNIH19_RS18630, WP_002909092.1, KPNIH19_RS18635, KPNIH19_RS18640, WP_004152007.1, KPNIH19_RS14315, WP_004151782.1, 1128953.3.3143.peg, 1128953.3.4700_4.peg, WP_002901726.1, 1128953.3.1516_1.peg, 1128953.3.2794_1.peg, 1128953.3.1514_6.peg, 1128953.3.1515_6.peg, WP_002915259.1, WP_004151445.1, 1128953.3.4202.peg, 1128953.3.753.peg, 1128953.3.915.peg, 1128953.3.916.peg, 1128953.3.917.peg, 1128953.3.4283_2.peg, 1128953.3.1533_4.peg, 1128953.3.270_4.peg, 1128953.3.3152_6.peg, KPNIH19_RS13720, 1128953.3.3294.peg, 1128953.3.4699.peg, 1128953.3.4824_2.peg, 1128953.3.5278_3.peg, 1128953.3.1513.peg

Subsystem: Glycine, serine, alanine, and threonine metabolism